Pathway: Thiamine metabolism - Streptococcus pneumoniae A026 (serotype 19F)
KEGG pathway spnn00730
Organism: Streptococcus pneumoniae A026 (serotype 19F) (Prokaryotes > Bacteria > Bacilli > Streptococcus)
Derived from the reference map by orthology, which does not show that the pathway is active here.
Class: Metabolism > Metabolism of cofactors and vitamins

[Thiamine salvage pathway, HMP/HET => TMP (module M00899, complete in this genome)]
1. 5-(2-Hydroxyethyl)-4-methylthiazole => 4-Methyl-5-(2-phosphooxyethyl)thiazole. ATP + 5-(2-Hydroxyethyl)-4-methylthiazole <=> ADP + 4-Methyl-5-(2-phosphooxyethyl)thiazole (R04448, EC 2.7.1.50). Catalysed by hydroxyethylthiazole kinase: T308_03355, T308_03390.
2. New starting compound: 4-Amino-5-hydroxymethyl-2-methylpyrimidine => 4-Amino-2-methyl-5-(phosphooxymethyl)pyrimidine. ATP + 4-Amino-5-hydroxymethyl-2-methylpyrimidine <=> ADP + 4-Amino-2-methyl-5-(phosphooxymethyl)pyrimidine (R03471, EC 2.7.1.49). Catalysed by hydroxymethylpyrimidine/phosphomethylpyrimidine kinase: T308_03400.
3. 4-Amino-2-methyl-5-(phosphooxymethyl)pyrimidine => 4-Amino-5-hydroxymethyl-2-methylpyrimidine diphosphate. ATP + 4-Amino-2-methyl-5-(phosphooxymethyl)pyrimidine <=> ADP + 4-Amino-5-hydroxymethyl-2-methylpyrimidine diphosphate (R04509, EC 2.7.4.7). Catalysed by hydroxymethylpyrimidine/phosphomethylpyrimidine kinase: T308_03400.
4. 4-Amino-5-hydroxymethyl-2-methylpyrimidine diphosphate + 4-Methyl-5-(2-phosphooxyethyl)thiazole => Thiamin monophosphate. 4-Amino-5-hydroxymethyl-2-methylpyrimidine diphosphate + 4-Methyl-5-(2-phosphooxyethyl)thiazole <=> Diphosphate + Thiamin monophosphate (R03223, EC 2.5.1.3). Catalysed by thiamine-phosphate pyrophosphorylase: thiE (T308_03360), T308_03395.

[Further reactions]
Adenylyl-[sulfur-carrier protein] => Thiocarboxy-[sulfur-carrier protein]. [Enzyme]-S-sulfanylcysteine + Adenylyl-[sulfur-carrier protein] + Reduced acceptor <=> AMP + Thiocarboxy-[sulfur-carrier protein] + [Enzyme]-cysteine + Acceptor (R07461, EC 2.8.1.4). Catalysed by tRNA uracil 4-sulfurtransferase: T308_06220.
4-Amino-5-hydroxymethyl-2-methylpyrimidine diphosphate + 2-(2-Carboxy-4-methylthiazol-5-yl)ethyl phosphate => Thiamin monophosphate. 4-Amino-5-hydroxymethyl-2-methylpyrimidine diphosphate + 2-(2-Carboxy-4-methylthiazol-5-yl)ethyl phosphate <=> Thiamin monophosphate + Diphosphate + CO2 (R10712, EC 2.5.1.3). Catalysed by thiamine-phosphate pyrophosphorylase: thiE, T308_03395.
Thiamin monophosphate => Thiamine. Thiamin monophosphate + H2O <=> Thiamine + Orthophosphate (R02135, EC 3.1.3.100). Catalysed by ribosome biogenesis GTPase / thiamine phosphate phosphatase: T308_09315.
Thiamine => Thiamin diphosphate. ATP + Thiamine <=> AMP + Thiamin diphosphate (R00619, EC 2.7.6.2). Catalysed by thiamine pyrophosphokinase: T308_09305.
Thiamin diphosphate => Thiamin monophosphate. Thiamin diphosphate + H2O <=> Thiamin monophosphate + Orthophosphate (R00615, EC 3.6.1.-). Catalysed by ribosome biogenesis GTPase / thiamine phosphate phosphatase: T308_09315.
Thiamin diphosphate => Thiamin triphosphate. Thiamin diphosphate + ADP <=> Thiamin triphosphate + AMP (R11319, EC 2.7.4.3). Catalysed by adenylate kinase: T308_01130.
Thiamine => 4-Amino-5-hydroxymethyl-2-methylpyrimidine + 5-(2-Hydroxyethyl)-4-methylthiazole. Thiamine + H2O <=> 4-Amino-5-hydroxymethyl-2-methylpyrimidine + 5-(2-Hydroxyethyl)-4-methylthiazole + H+ (R02133, EC 3.5.99.2). Catalysed by thiaminase (transcriptional activator TenA): T308_03350, T308_03380.
4-Amino-5-aminomethyl-2-methylpyrimidine => 4-Amino-5-hydroxymethyl-2-methylpyrimidine. 4-Amino-5-aminomethyl-2-methylpyrimidine + H2O <=> 4-Amino-5-hydroxymethyl-2-methylpyrimidine + Ammonia (R09993, EC 3.5.99.2). Catalysed by thiaminase (transcriptional activator TenA): T308_03350, T308_03380.
[Enzyme]-cysteine + L-Cysteine => [Enzyme]-S-sulfanylcysteine. [Enzyme]-cysteine + L-Cysteine <=> [Enzyme]-S-sulfanylcysteine + L-Alanine (R07460, EC 2.8.1.7). Catalysed by cysteine desulfurase: T308_05305, T308_06225.

[Modules complete in this genome]
Thiamine salvage pathway, HMP/HET => TMP (M00899)
